Nucleotide Salvage Pathway in Streptococcus thermophilus
Subsystem of Streptococcus_thermophilus_LMG18311 (SystemsBioinformatics/pub-data), a genome-scale metabolic model of Streptococcus thermophilus. It holds 59 reactions and 23 genes.
The model file names no subsystems; reactions are grouped by the subsystem or pathway that their identifiers have in BiGG, VMH, KEGG or MetaCyc, so a group may be only a fragment of its pathway.

reaction | equation | compartment | EC | gene rule | PMID
CYTK1: cytidylate kinase CMP | ATP + CMP <-> ADP + CDP | cytosol | 2.7.4.14, 2.7.4.25 | stu1135 | -
RNDR3: ribonucleoside diphosphate reductase CDP | CDP + Reduced thioredoxin -> H2O + dCDP + Oxidized thioredoxin | cytosol | 1.17.4.1 | stu1271 and stu1270 | -
CYTK2: cytidylate kinase dCMP | ATP + dCMP <-> ADP + dCDP | cytosol | 2.7.4.13, 2.7.4.14, 2.7.4.25 | stu1135 | -
NDPK7: nucleoside diphosphate kinase ATPdCDP | dCDP + ATP <-> ADP + dCTP | cytosol | 2.7.4.6 | stu0906 | -
NDPK3: nucleoside diphosphate kinase ATPCDP | CDP + ATP <-> ADP + CTP | cytosol | 2.7.4.6 | stu0906 | -
RNTR3: ribonucleoside triphosphate reductase CTP | CTP + Reduced thioredoxin -> H2O + dCTP + Oxidized thioredoxin | cytosol | 1.17.4.2 | stu1963 or stu0144 | -
NTD8: 5 nucleotidase dGMP | H2O + dGMP -> Phosphate + Deoxyguanosine | cytosol | 3.1.3.5, 3.1.3.89 | stu0979 | -
PUNP4: purine nucleoside phosphorylase Deoxyguanosine | Phosphate + Deoxyguanosine <-> Guanine + 2 Deoxy D ribose 1 phosphate | cytosol | 2.4.2.1, 2.4.2.4 | stu0941 or stu1113 | -
DURIPP: purine nucleoside phosphatase deoxyuridine | Deoxyuridine + Phosphate <-> Uracil + 2 Deoxy D ribose 1 phosphate | cytosol | 2.4.2.1, 2.4.2.2, 2.4.2.3 | stu0941 or stu1113 | -
PUNP2: purine nucleoside phosphorylase Deoxyadenosine | Phosphate + Deoxyadenosine <-> Adenine + 2 Deoxy D ribose 1 phosphate | cytosol | 2.4.2.1 | stu0941 or stu1113 | -
PUNP6: purine nucleoside phosphorylase Deoxyinosine | Deoxyinosine + Phosphate <-> Hypoxanthine + 2 Deoxy D ribose 1 phosphate | cytosol | 2.4.2.1, 2.4.2.4 | stu0941 or stu1113 | -
HXPRT: hypoxanthine phosphoribosyltransferase Hypoxanthine | 5 Phospho alpha D ribose 1 diphosphate + Hypoxanthine -> Diphosphate + IMP | cytosol | 2.4.2.8 | stu0011 | -
NTD11: 5 nucleotidase IMP | H2O + IMP -> Phosphate + Inosine | cytosol | 3.1.3.5, 3.1.3.99 | stu0979 | -
PUNP5: purine nucleoside phosphorylase Inosine | Phosphate + Inosine <-> Hypoxanthine + alpha D Ribose 1 phosphate | cytosol | 2.4.2.1, 2.4.2.15 | stu0941 or stu1113 | -
PUNP3: purine nucleoside phosphorylase Guanosine | Phosphate + Guanosine <-> Guanine + alpha D Ribose 1 phosphate | cytosol | 2.4.2.1, 2.4.2.15 | stu0941 or stu1113 | -
GUAPRT: guanine phosphoribosyltransferase | Guanine + 5 Phospho alpha D ribose 1 diphosphate -> Diphosphate + GMP | cytosol | 2.4.2.22, 2.4.2.7, 2.4.2.8 | stu0011 | -
GK1: guanylate kinase GMPATP | GMP + ATP <-> ADP + GDP | cytosol | 2.7.4.8 | stu1431 | -
NTD9: 5 nucleotidase GMP | H2O + GMP -> Guanosine + Phosphate | cytosol | 3.1.3.5 | stu0979 | -
PUNP7: purine nucleoside phosphorylase Xanthosine | Phosphate + Xanthosine <-> Xanthine + alpha D Ribose 1 phosphate | cytosol | 2.4.2.-, 2.4.2.1 | stu0941 or stu1113 | -
PUNP1: purine nucleoside phosphorylase Adenosine | Phosphate + Adenosine <-> alpha D Ribose 1 phosphate + Adenine | cytosol | 2.4.2.1 | stu0941 or stu1113 | -
ADPT: adenine phosphoribosyltransferase | 5 Phospho alpha D ribose 1 diphosphate + Adenine -> Diphosphate + AMP | cytosol | 2.4.2.7, 2.4.2.8 | stu1223 | -
XPPT: xanthine phosphoribosyltransferase | 5 Phospho alpha D ribose 1 diphosphate + Xanthine -> Diphosphate + Xanthosine 5 phosphate | cytosol | 2.4.2.22, 2.4.2.8 | - | -
NTD10: 5 nucleotidase XMP | H2O + Xanthosine 5 phosphate -> Phosphate + Xanthosine | cytosol | 3.1.3.5 | stu0979 | -
UPPRT: uracil phosphoribosyltransferase | 5 Phospho alpha D ribose 1 diphosphate + Uracil -> Diphosphate + UMP | cytosol | 2.4.2.9 | stu0355 | -
NTD2: 5 nucleotidase UMP | H2O + UMP -> Phosphate + Uridine | cytosol | 3.1.3.5 | stu0979 | -
URIK1: uridine kinase ATPUridine | Uridine + ATP -> ADP + UMP + H | cytosol | 2.7.1.213, 2.7.1.48 | stu1260 | -
URIK2: uridine kinase GTPUridine | Uridine + GTP -> H + UMP + GDP | cytosol | 2.7.1.48 | stu1260 | -
NTD3: 5 nucleotidase dCMP | H2O + dCMP -> Phosphate + Deoxycytidine | cytosol | 3.1.3.5, 3.1.3.89 | stu0979 | -
DCYTD: deoxycytidine deaminase | H2O + H + Deoxycytidine -> Deoxyuridine + Ammonium | cytosol | 3.5.4.5 | stu0807 | -
DURIK1: deoxyuridine kinase ATPDeoxyuridine | Deoxyuridine + ATP -> dUMP + H + ADP | cytosol | 2.7.1.145, 2.7.1.21 | stu0751 | -
TMDS: thymidylate synthase | dUMP + 5 10 Methylenetetrahydrofolate -> dTMP + 7 8 Dihydrofolate | cytosol | 2.1.1.45 | stu0578 | -
DTMPK: dTMP kinase | ATP + dTMP <-> ADP + dTDP | cytosol | 2.7.4.12, 2.7.4.13, 2.7.4.9 | stu0489 | -
NDPK4: nucleoside diphosphate kinase ATPdTDP | dTDP + ATP <-> ADP + dTTP | cytosol | 2.7.4.6 | stu0906 | -
NTD5: 5 nucleotidase dTMP | H2O + dTMP -> Phosphate + Thymidine | cytosol | 3.1.3.35, 3.1.3.5, 3.1.3.89 | stu0979 | -
TMDK1: thymidine kinase ATPthymidine | Thymidine + ATP -> ADP + H + dTMP | cytosol | 2.7.1.145, 2.7.1.21 | stu0751 | -
NTD1: 5 nucleotidase dUMP | dUMP + H2O -> Deoxyuridine + Phosphate | cytosol | 3.1.3.5, 3.1.3.89 | stu0979 | -
NTD4: 5 nucleotidase CMP | H2O + CMP -> Phosphate + Cytidine | cytosol | 3.1.3.5, 3.1.3.91 | stu0979 | -
CYTDK1: cytidine kinase ATP | ATP + Cytidine -> ADP + H + CMP | cytosol | 2.7.1.213, 2.7.1.48 | stu1260 | -
CYTD: cytidine deaminase | H2O + H + Cytidine -> Uridine + Ammonium | cytosol | 3.5.4.5 | stu0807 | -
CYTDK2: cytidine kinase GTP | GTP + Cytidine -> GDP + H + CMP | cytosol | 2.7.1.213, 2.7.1.48 | stu1260 | -
NTD7: 5 nucleotidase AMP | H2O + AMP -> Phosphate + Adenosine | cytosol | 3.1.3.5 | stu0979 | -
ADA: Adenosine deaminase | H2O + H + Adenosine -> Inosine + Ammonium | cytosol | 3.5.4.4 | stu1844 | -
NTD6: 5 nucleotidase dAMP | H2O + dAMP -> Phosphate + Deoxyadenosine | cytosol | 3.1.3.5, 3.1.3.89 | stu0979 | -
DADA: Deoxyadenosine deaminase | H2O + H + Deoxyadenosine -> Deoxyinosine + Ammonium | cytosol | 3.5.4.4 | stu0750 | -
CSND: Cytosine deaminase | H2O + Cytosine + H -> Uracil + Ammonium | cytosol | 3.5.4.1 | stu1844 | -
NDPK2: nucleoside diphosphate kinase ATPUDP | UDP + ATP <-> UTP + ADP | cytosol | 2.7.4.6 | stu0906 | -
RNTR4: ribonucleoside triphosphate reductase UTP | UTP + Reduced thioredoxin -> H2O + Oxidized thioredoxin + dUTP | cytosol | 1.17.4.2 | stu1963 or stu0144 | -
NDPK6: nucleoside diphosphate kinase ATPdUDP | dUDP + ATP <-> ADP + dUTP | cytosol | 2.7.4.6 | stu0906 | -
DUTPDP: dUTP diphosphatase | H2O + dUTP -> dUMP + Diphosphate + H | cytosol | 3.6.1.-, 3.6.1.23, 3.6.1.9 | stu1824 | -
NDPK1: nucleoside diphosphate kinase ATPGDP | ATP + GDP <-> ADP + GTP | cytosol | 2.7.4.6 | stu0906 | -
RNTR2: ribonucleoside triphosphate reductase GTP | Reduced thioredoxin + GTP -> H2O + Oxidized thioredoxin + dGTP | cytosol | 1.17.4.2 | stu1963 or stu0144 | -
NDPK5: nucleoside diphosphate kinase ATPdGDP | ATP + dGDP <-> ADP + dGTP | cytosol | 2.7.4.6 | stu0906 | -
RNTR1: ribonucleoside triphosphate reductase ATP | Reduced thioredoxin + ATP -> H2O + Oxidized thioredoxin + dATP | cytosol | 1.17.4.2 | stu1963 or stu0144 | -
NDPK8: nucleoside diphosphate kinase ATPdADP | ATP + dADP <-> ADP + dATP | cytosol | 2.7.4.6 | stu0906 | -
RNDR4: ribonucleoside diphosphate reductase UDP | UDP + Reduced thioredoxin -> H2O + Oxidized thioredoxin + dUDP | cytosol | 1.17.4.1 | stu1271 and stu1270 | -
ADK1: adenylate kinase | ATP + AMP <-> 2 ADP | cytosol | 2.7.4.3 | stu1913 | -
ADPRDP: ADPribose diphosphatase | H2O + ADPribose -> alpha D Ribose 5 phosphate + 2 H + AMP | cytosol | 3.6.1.13 | stu0564 | -
RNDR2: ribonucleoside diphosphate reductase GDP | Reduced thioredoxin + GDP -> H2O + Oxidized thioredoxin + dGDP | cytosol | 1.17.4.1 | stu1271 and stu1270 | -
RNDR1: ribonucleoside diphosphate reductase ADP | Reduced thioredoxin + ADP -> H2O + Oxidized thioredoxin + dADP | cytosol | 1.17.4.1 | stu1271 and stu1270 | -

Genes: stu0578, stu0489, stu1260, stu1135, stu1431, stu0011, stu0979, stu0355, stu1844, stu1271, stu1270, stu0807, stu0906, stu1824, stu1963, stu0144, stu1913, stu1223, stu0751, stu0941, stu1113, stu0750, stu0564